Purine metabolism in an organism or community that the file does not name
Subsystem of Model Exported from COBRA Toolbox (emilpaulitz/PCM), a genome-scale metabolic model of an organism or community that the file does not name. It holds 32 reactions and 25 genes.

reaction | equation | compartment | EC | gene rule | PMID
R04559: 1-(5'-phosphoribosyl)-5-amino-4-(N-succinocarboxamide)-imidazole AMP-lyase | (2S)-2-[5-amino-1-(5-O-phosphonato-beta-D-ribosyl)imidazole-4-carboxamido]succinate => Fumarate + 5-amino-1-(5-phospho-D-ribosyl)imidazole-4-carboxamide | chloroplast | 4.3.2.2 | ATBur_0_1G41210 or ATBur_0_4G25830 | -
R06974: formate:N1-(5-phospho-beta-D-ribosyl)glycinamide ligase (ADP-forming) | Adenosine 5-triphosphate + Formate + 5-phosphoribosylglycineamide => Adenosine 5-diphosphate + Orthophosphate + H+, proton + 5-phosphoribosyl-formylglycinamide | chloroplast | 6.3.1.21 | - | -
R00127: ATP:AMP phosphotransferase | Adenosine 5-triphosphate + Adenosine 5-monophosphate <=> 2 Adenosine 5-diphosphate | chloroplast | 2.7.4.3 | ATBur_0_5G35720 | -
R00722: ATP:IDP phosphotransferase | Adenosine 5-triphosphate + H+, proton + IDP <=> Adenosine 5-diphosphate + ITP | chloroplast | 2.7.4.6 | ATBur_0_5G61980 | -
R00332: ATP:GMP phosphotransferase | Adenosine 5-triphosphate + GMP <=> Adenosine 5-diphosphate + Guanosine diphosphate + 2 H+, proton | chloroplast | 2.7.4.8 | At3g06200 | -
R02017: 2'-deoxyadenosine 5'-diphosphate:oxidized-thioredoxin 2'-oxidoreductase | Adenosine 5-diphosphate + Thioredoxin => H2O, water + dADP + Thioredoxin disulfide | chloroplast | 1.17.4.1 | - | -
R01072: 5-phosphoribosylamine:diphosphate phospho-alpha-D-ribosyltransferase (glutamate-amidating) | Diphosphate, Pyrophosphate + Glutamate + 5-phospho-beta-D-ribosylaminium <=> H2O, water + Glutamine + 5-Phosphoribosyl 1-pyrophosphate | chloroplast | 2.4.2.14 | ATBur_0_2G16500 or ATBur_0_4G41980 or ATBur_0_4G46020 | -
R01127: IMP 1,2-hydrolase (decyclizing) | H2O, water + Inosine 5-Monophosphate <=> 5-Formamidoimidazole-4-carboxamide ribotide | chloroplast | 3.5.4.10 | ATBur_0_2G33890 | -
R00087: ATP pyrophosphohydrolase | H2O, water + Adenosine 5-triphosphate => Diphosphate, Pyrophosphate + Adenosine 5-monophosphate + H+, proton | chloroplast | 3.1.4.1, 3.6.1.8, 3.6.1.9 | - | -
R00190: AMP:diphosphate phospho-D-ribosyltransferase | Diphosphate, Pyrophosphate + Adenosine 5-monophosphate <=> 5-Phosphoribosyl 1-pyrophosphate + Adenine | chloroplast | 2.4.2.7 | At1g27450 | -
R00183: adenosine 5'-monophosphate phosphohydrolase | H2O, water + Adenosine 5-monophosphate => Orthophosphate + Adenosine | chloroplast | 3.1.3.5 | - | -
R00185: ATP:adenosine 5'-phosphotransferase | Adenosine 5-triphosphate + Adenosine => Adenosine 5-diphosphate + Adenosine 5-monophosphate + H+, proton | chloroplast | 2.7.1.20 | - | -
R00181: AMP aminohydrolase | H2O, water + Adenosine 5-monophosphate + H+, proton => Ammonia + Inosine 5-Monophosphate | chloroplast | 3.5.4.17, 3.5.4.6 | - | -
IMPAL_h: IMP_L-Aspartate ligase | Guanosine triphosphate + Aspartate + Inosine 5-Monophosphate => Orthophosphate + Guanosine diphosphate + 2 H+, proton + adenylo-succinate | chloroplast | 6.3.4.4 | ATBur_0_3G52650 | -
R04209: 1-(5-phospho-D-ribosyl)-5-amino-4-imidazolecarboxylate carboxy-lyase | H+, proton + 5-amino-1-(5-phosphonato-D-ribosyl)imidazolium-4-carboxylate <=> CO2, carbon dioxide + 5-Aminoimidazole ribonucleotide | chloroplast | 4.1.1.21 | ATBur_0_2G36410 | -
R00509: ATP:adenylylsulfate 3'-phosphotransferase | Adenosine 5-triphosphate + 3 H+, proton + Adenosine 5-phosphosulfate => Adenosine 5-diphosphate + 3'-Phosphoadenylyl sulfate | chloroplast | 2.7.1.25 | At2g14750 or At4g39940 or At5g67520 | -
R01857: ATP:dGDP phosphotransferase | Adenosine 5-triphosphate + H+, proton + dGDP => Adenosine 5-diphosphate + dGTP | chloroplast | 2.7.4.6 | At4g11010 or At4g23900 or At5g63310 | -
R01057: D-Ribose 1,5-phosphomutase | alpha-D-Ribose 1-phosphate <=> 2 H+, proton + D-Ribose 5-phosphate | chloroplast | 5.4.2.2 | At5g51820 | -
R02019: 2'-deoxyguanosine 5'-diphosphate:oxidized-thioredoxin 2'-oxidoreductase | Guanosine diphosphate + 3 H+, proton + Thioredoxin => H2O, water + dGDP + Thioredoxin disulfide | chloroplast | 1.17.4.1 | - | -
R00335: GTP phosphohydrolase | H2O, water + Guanosine triphosphate => Orthophosphate + Guanosine diphosphate + H+, proton | chloroplast | 3.6.1.5, 3.6.5.1, 3.6.5.2, 3.6.5.3 | - | -
R00336: guanosine-3',5'-bis(diphosphate) 3'-diphosphohydrolase | H2O, water + Guanosine 3',5'-bis(diphosphate) <=> Diphosphate, Pyrophosphate + Guanosine diphosphate + H+, proton | chloroplast | 3.1.7.2 | - | -
R01130: IMP:NAD+ oxidoreductase | H2O, water + Nicotinamide adenine dinucleotide + H+, proton + Inosine 5-Monophosphate <=> Nicotinamide adenine dinucleotide - reduced + Xanthosine 5'-phosphate | chloroplast | 1.1.1.205 | - | -
R01231: xanthosine-5'-phosphate:L-glutamine amido-ligase (AMP-forming) | H2O, water + Adenosine 5-triphosphate + Glutamine + Xanthosine 5'-phosphate => Diphosphate, Pyrophosphate + Adenosine 5-monophosphate + Glutamate + 2 H+, proton + GMP | chloroplast | 6.3.5.2 | - | -
R01228: ATP:guanosine 5'-phosphotransferase | Adenosine 5-triphosphate + H+, proton + Guanosine => Adenosine 5-diphosphate + GMP | chloroplast | 2.7.1.73 | - | -
R01227: guanosine 5'-monophosphate phosphohydrolase | H2O, water + GMP => Orthophosphate + 2 H+, proton + Guanosine | chloroplast | 3.1.3.5 | - | -
R01230: xanthosine-5'-phosphate:ammonia ligase (AMP-forming) | Adenosine 5-triphosphate + Ammonia + Xanthosine 5'-phosphate => Diphosphate, Pyrophosphate + Adenosine 5-monophosphate + 2 H+, proton + GMP | chloroplast | 6.3.5.2 | - | -
R00330: ATP:GDP phosphotransferase | Adenosine 5-triphosphate + Guanosine diphosphate => Adenosine 5-diphosphate + Guanosine triphosphate | chloroplast | 2.7.4.6 | ATBur_0_5G61980 | -
R00429: ATP:GTP 3'-diphosphotransferase | Adenosine 5-triphosphate + Guanosine triphosphate => Adenosine 5-monophosphate + Guanosine 3'-diphosphate 5'-triphosphate | chloroplast | 2.7.6.5 | At1g54130 or At3g14050 or At3g17470 or At4g02260 | -
R01054: ADP-ribose ribophosphohydrolase | H2O, water + ADP-ribose => Adenosine 5-monophosphate + 4 H+, proton + D-Ribose 5-phosphate | chloroplast | 3.6.1.13, 3.6.1.21, 3.6.1.53 | At2g42070 or At4g11980 | -
R01885: rxn01375 | H2O, water + ADP-ribose => Adenosine 5-monophosphate + 2 H+, proton + alpha-D-Ribose 1-phosphate | chloroplast | 3.6.1.21 | At4g11980 | -
R01083: N6-(1,2-dicarboxyethyl)AMP AMP-lyase (fumarate-forming) | adenylo-succinate => Adenosine 5-monophosphate + Fumarate | chloroplast | 4.3.2.2 | ATBur_0_1G41210 or ATBur_0_4G25830 | -
R01137: ATP:dADP phosphotransferase | Adenosine 5-triphosphate + dADP => Adenosine 5-diphosphate + dATP | chloroplast | 2.7.4.6 | ATBur_0_5G61980 | -

Genes: ATBur_0_5G35720, ATBur_0_5G61980, ATBur_0_2G16500, ATBur_0_4G41980, ATBur_0_4G46020, ATBur_0_1G41210, ATBur_0_4G25830, ATBur_0_2G33890, ATBur_0_2G36410, ATBur_0_3G52650, At1g27450, At1g54130, At3g14050, At3g17470, At4g02260, At2g14750, At4g39940, At5g67520, At4g11010, At4g23900, At5g63310, At2g42070, At4g11980, At3g06200, At5g51820